Organism: Rattus norvegicus
Category: Metabolic
Propagated by homology from PW020211

## Description
A triglyceride (TG, triacylglycerol, TAG, or triacylglyceride) is an ester derived from glycerol and three fatty acids. Triglycerides are the main constituents of body fat in humans and other animals, as well as vegetable fat. They are also present in the blood to enable the bidirectional transference of adipose fat and blood glucose from the liver, and are a major component of human skin oils. (Wikipedia) De novo biosynthesis of triglycerides is also known as the phosphatidic acid pathway, and it is mainly associated with the liver and adipose tissue. All membrane-localized enzymes are coloured dark green in the image. First, dihydroxyacetone phosphate (or glycerone phosphate) from glycolysis is used by the cytosolic enzyme glycerol-3-phosphate dehydrogenase [NAD(+)] to synthesize sn-glycerol 3-phosphate. Second, the mitochondrial outer membrane enzyme glycerol-3-phosphate acyltransferase esterifies an acyl-group to the sn-1 position of sn-glycerol 3-phosphate to form 1-acyl-sn-glycerol 3-phosphate (lysophosphatidic acid or LPA). The next three steps are localized to the endoplasmic reticulum membrane. The enzyme 1-acyl-sn-glycerol-3-phosphate acyltransferase converts LPA into phosphatidic acid (1,2-diacyl-sn-glycerol 3-phosphate) by esterifying an acyl-group to the sn-2 position of the glycerol backbone. Next, magnesium-dependent phosphatidate phosphatase catalyzes the conversion of phosphatidic acid into diacylglycerol. Last, the enzyme diacylglycerol O-acyltransferase synthesizes triacylglycerol from diacylglycerol and a fatty acyl-CoA.

## Proteins
Glycerol-3-phosphate dehydrogenase [NAD(+)], cytoplasmic (Gpd1, Q5I0F4)

## Metabolites
Coenzyme A; DG(20:0/22:5(4Z,7Z,10Z,13Z,16Z)/0:0); Dihydroxyacetone phosphate; Eicosanoyl-CoA; Eicosatetraenoyl-CoA; Glycerol 3-phosphate; Hydrogen Ion; LysoPA(20:0/0:0); NAD; NADH; Osbondoyl-CoA; PA(20:0/22:5(4Z,7Z,10Z,13Z,16Z)); Phosphate; TG(20:0/22:5(4Z,7Z,10Z,13Z,16Z)/20:4(8Z,11Z,14Z,17Z)); Water

## Reactions among these elements
1. Dihydroxyacetone phosphate + NADH => Glycerol 3-phosphate + NAD; enzyme: Glycerol-3-phosphate dehydrogenase [NAD(+)], cytoplasmic
2. Eicosanoyl-CoA + Glycerol 3-phosphate => Coenzyme A + LysoPA(20:0/0:0); enzyme: Glycerol-3-phosphate acyltransferase (Gpat2)
3. LysoPA(20:0/0:0) + Osbondoyl-CoA => Coenzyme A + PA(20:0/22:5(4Z,7Z,10Z,13Z,16Z)); enzyme: 1-Acyl-sn-glycerol-3-phosphate acyltransferase
4. PA(20:0/22:5(4Z,7Z,10Z,13Z,16Z)) + Water => DG(20:0/22:5(4Z,7Z,10Z,13Z,16Z)/0:0) + Phosphate; enzyme: Phosphatidate phosphatase
5. DG(20:0/22:5(4Z,7Z,10Z,13Z,16Z)/0:0) + Eicosatetraenoyl-CoA => TG(20:0/22:5(4Z,7Z,10Z,13Z,16Z)/20:4(8Z,11Z,14Z,17Z)) + Coenzyme A; enzyme: Diacylglycerol O-acyltransferase

Pathway: De Novo Triacylglycerol Biosynthesis TG(20:0/22:5(4Z,7Z,10Z,13Z,16Z)/20:4(8Z,11Z,14Z,17Z)) (PW170898)